One subsystem of AGORA2 Escherichia coli DEC7B, a genome-scale metabolic model of Escherichia coli DEC7B, version 2.01: 3 reactions and 2 genes.

- 6,7-dihydrobiopterin + H+ + NADH -> NAD+ + 5,6,7,8-tetrahydrobiopterin in the cytosol. 6, 7-Dihydropteridine Reductase (EC 1.5.1.34), encoded by ECDEC7B_RS20735.
- GTP + H2O -> 7,8-dihydroneopterin 3-triphosphate(4-) + Formate + H+ in the cytosol. GTP Cyclohydrolase I (EC 3.5.4.16), encoded by 868166.3.2361_1.peg.
- 6,7-dihydrobiopterin + H+ + NADPH -> NADP+ + 5,6,7,8-tetrahydrobiopterin in the cytosol. NADPH:6, 7-Dihydropteridine Oxidoreductase Ec:1.5.1.34, encoded by ECDEC7B_RS20735.

Subsystem: Tetrahydrobiopterin metabolism